Clostridium acetobutylicum ATCC 824 (jmcamza/biotech-strains-gems): Starch and sucrose metabolism
Organism: Clostridium acetobutylicum ATCC 824
5 reactions and 4 genes.
The model file names no subsystems; reactions are grouped by the subsystem or pathway that their identifiers have in BiGG, VMH, KEGG or MetaCyc, so a group may be only a fragment of its pathway.

1. Beta-glucosidase, EC 3.2.1.74
   H2O + Cellobiose → 2 D-Glucose  (cytosol)
   Genes: NP_347709.1

2. Beta-glucoside kinase
   ATP + H2O + Cellobiose → ADP + D-Glucose 6-phosphate + D-Glucose + H+  (cytosol)
   Genes: NP_347720.1

3. Beta-fructofuranosidase
   H2O + Alpha,alpha'-Trehalose 6-phosphate → D-Fructose + D-Glucose 6-phosphate  (cytosol)
   Genes: NP_347172.1

4. Maltose 6  phosphate glucosidase, EC 3.2.1.122
   H2O + Maltose 6'-phosphate → D-Glucose 6-phosphate + D-Glucose  (cytosol)
   Genes: NP_347172.1

5. Maltose phosphorylase, EC 2.4.1.8
   Maltose + Phosphate → D-Glucose + Beta D Glucose 1 phosphate  (cytosol)
   Genes: NP_349292.1

Genes: NP_347709.1, NP_347720.1, NP_347172.1, NP_349292.1